# Fatty acid metabolism - Bos indicus (zebu cattle)
KEGG pathway biu01212
Organism: Bos indicus (zebu cattle) (Eukaryotes > Animals > Mammals > Artiodactyla)
Derived from the reference map by orthology, which does not show that the pathway is active here.
Class: Pathway map

## Fatty acid biosynthesis, elongation (module M00083, complete in this genome)
1. Acetyl-[acyl-carrier protein] + Malonyl-[acyl-carrier protein] => Acetoacetyl-[acp]. Acetyl-[acyl-carrier protein] + Malonyl-[acyl-carrier protein] <=> Acetoacetyl-[acp] + CO2 + Acyl-carrier protein (R04355, EC 2.3.1.179, 2.3.1.85). Catalysed by fatty acid synthase, animal type: FASN (109573330); 3-oxoacyl-[acyl-carrier-protein] synthase II: OXSM (109553546).
2. Acetoacetyl-[acp] => (3R)-3-Hydroxybutanoyl-[acyl-carrier protein]. (3R)-3-Hydroxybutanoyl-[acyl-carrier protein] + NADP+ <=> Acetoacetyl-[acp] + NADPH + H+ (R04533, EC 2.3.1.85, 1.1.1.-). Catalysed by fatty acid synthase, animal type: FASN; carbonyl reductase 4 / 3-oxoacyl-[acyl-carrier protein] reductase beta subunit: CBR4 (109562751).
3. (3R)-3-Hydroxybutanoyl-[acyl-carrier protein] => But-2-enoyl-[acyl-carrier protein]. (3R)-3-Hydroxybutanoyl-[acyl-carrier protein] <=> But-2-enoyl-[acyl-carrier protein] + H2O (R04428, EC 2.3.1.85). Catalysed by fatty acid synthase, animal type: FASN.
4. But-2-enoyl-[acyl-carrier protein] => Butyryl-[acp]. Butyryl-[acp] + NADP+ <=> But-2-enoyl-[acyl-carrier protein] + NADPH + H+ (R04430, EC 2.3.1.85, 1.3.1.-). Catalysed by fatty acid synthase, animal type: FASN; mitochondrial enoyl-[acyl-carrier protein] reductase / trans-2-enoyl-CoA reductase: MECR (109572703).
5. Butyryl-[acp] + Malonyl-[acyl-carrier protein] => 3-Oxohexanoyl-[acp]. Butyryl-[acp] + Malonyl-[acyl-carrier protein] <=> 3-Oxohexanoyl-[acp] + CO2 + Acyl-carrier protein (R04952, EC 2.3.1.179, 2.3.1.85). Catalysed by fatty acid synthase, animal type: FASN; 3-oxoacyl-[acyl-carrier-protein] synthase II: OXSM.
6. 3-Oxohexanoyl-[acp] => (3R)-3-Hydroxyhexanoyl-[acyl-carrier protein]. (3R)-3-Hydroxyhexanoyl-[acyl-carrier protein] + NADP+ <=> 3-Oxohexanoyl-[acp] + NADPH + H+ (R04953, EC 2.3.1.85, 1.1.1.-). Catalysed by fatty acid synthase, animal type: FASN; carbonyl reductase 4 / 3-oxoacyl-[acyl-carrier protein] reductase beta subunit: CBR4.
7. (3R)-3-Hydroxyhexanoyl-[acyl-carrier protein] => trans-Hex-2-enoyl-[acp]. (3R)-3-Hydroxyhexanoyl-[acyl-carrier protein] <=> trans-Hex-2-enoyl-[acp] + H2O (R04954, EC 2.3.1.85). Catalysed by fatty acid synthase, animal type: FASN.
8. trans-Hex-2-enoyl-[acp] => Hexanoyl-[acp]. Hexanoyl-[acp] + NADP+ <=> trans-Hex-2-enoyl-[acp] + NADPH + H+ (R04956, EC 2.3.1.85, 1.3.1.-). Catalysed by fatty acid synthase, animal type: FASN; mitochondrial enoyl-[acyl-carrier protein] reductase / trans-2-enoyl-CoA reductase: MECR.
9. Hexanoyl-[acp] + Malonyl-[acyl-carrier protein] => 3-Oxooctanoyl-[acp]. Hexanoyl-[acp] + Malonyl-[acyl-carrier protein] <=> 3-Oxooctanoyl-[acp] + CO2 + Acyl-carrier protein (R04957, EC 2.3.1.179, 2.3.1.85). Catalysed by fatty acid synthase, animal type: FASN; 3-oxoacyl-[acyl-carrier-protein] synthase II: OXSM.
10. 3-Oxooctanoyl-[acp] => (3R)-3-Hydroxyoctanoyl-[acyl-carrier protein]. (3R)-3-Hydroxyoctanoyl-[acyl-carrier protein] + NADP+ <=> 3-Oxooctanoyl-[acp] + NADPH + H+ (R04536, EC 2.3.1.85, 1.1.1.-). Catalysed by fatty acid synthase, animal type: FASN; carbonyl reductase 4 / 3-oxoacyl-[acyl-carrier protein] reductase beta subunit: CBR4.
11. (3R)-3-Hydroxyoctanoyl-[acyl-carrier protein] => trans-Oct-2-enoyl-[acp]. (3R)-3-Hydroxyoctanoyl-[acyl-carrier protein] <=> trans-Oct-2-enoyl-[acp] + H2O (R04537, EC 2.3.1.85). Catalysed by fatty acid synthase, animal type: FASN.
12. trans-Oct-2-enoyl-[acp] => Octanoyl-[acp]. Octanoyl-[acp] + NADP+ <=> trans-Oct-2-enoyl-[acp] + NADPH + H+ (R04959, EC 2.3.1.85, 1.3.1.-). Catalysed by fatty acid synthase, animal type: FASN; mitochondrial enoyl-[acyl-carrier protein] reductase / trans-2-enoyl-CoA reductase: MECR.
13. Octanoyl-[acp] + Malonyl-[acyl-carrier protein] => 3-Oxodecanoyl-[acp]. Octanoyl-[acp] + Malonyl-[acyl-carrier protein] <=> 3-Oxodecanoyl-[acp] + CO2 + Acyl-carrier protein (R04960, EC 2.3.1.179, 2.3.1.85). Catalysed by fatty acid synthase, animal type: FASN; 3-oxoacyl-[acyl-carrier-protein] synthase II: OXSM.
14. 3-Oxodecanoyl-[acp] => (3R)-3-Hydroxydecanoyl-[acyl-carrier protein]. (3R)-3-Hydroxydecanoyl-[acyl-carrier protein] + NADP+ <=> 3-Oxodecanoyl-[acp] + NADPH (R04534, EC 2.3.1.85, 1.1.1.-). Catalysed by fatty acid synthase, animal type: FASN; carbonyl reductase 4 / 3-oxoacyl-[acyl-carrier protein] reductase beta subunit: CBR4.
15. (3R)-3-Hydroxydecanoyl-[acyl-carrier protein] => trans-Dec-2-enoyl-[acp]. (3R)-3-Hydroxydecanoyl-[acyl-carrier protein] <=> trans-Dec-2-enoyl-[acp] + H2O (R04535, EC 2.3.1.85). Catalysed by fatty acid synthase, animal type: FASN.
16. trans-Dec-2-enoyl-[acp] => Decanoyl-[acp]. Decanoyl-[acp] + NADP+ <=> trans-Dec-2-enoyl-[acp] + NADPH + H+ (R04962, EC 2.3.1.85, 1.3.1.-). Catalysed by fatty acid synthase, animal type: FASN; mitochondrial enoyl-[acyl-carrier protein] reductase / trans-2-enoyl-CoA reductase: MECR.
17. Decanoyl-[acp] + Malonyl-[acyl-carrier protein] => 3-Oxododecanoyl-[acp]. Decanoyl-[acp] + Malonyl-[acyl-carrier protein] <=> 3-Oxododecanoyl-[acp] + CO2 + Acyl-carrier protein (R04963, EC 2.3.1.179, 2.3.1.85). Catalysed by fatty acid synthase, animal type: FASN; 3-oxoacyl-[acyl-carrier-protein] synthase II: OXSM.
18. 3-Oxododecanoyl-[acp] => (3R)-3-Hydroxydodecanoyl-[acyl-carrier protein]. (3R)-3-Hydroxydodecanoyl-[acyl-carrier protein] + NADP+ <=> 3-Oxododecanoyl-[acp] + NADPH + H+ (R04964, EC 2.3.1.85, 1.1.1.-). Catalysed by fatty acid synthase, animal type: FASN; carbonyl reductase 4 / 3-oxoacyl-[acyl-carrier protein] reductase beta subunit: CBR4.
19. (3R)-3-Hydroxydodecanoyl-[acyl-carrier protein] => trans-Dodec-2-enoyl-[acp]. (3R)-3-Hydroxydodecanoyl-[acyl-carrier protein] <=> trans-Dodec-2-enoyl-[acp] + H2O (R04965, EC 2.3.1.85). Catalysed by fatty acid synthase, animal type: FASN.
20. trans-Dodec-2-enoyl-[acp] => Dodecanoyl-[acyl-carrier protein]. Dodecanoyl-[acyl-carrier protein] + NADP+ <=> trans-Dodec-2-enoyl-[acp] + NADPH + H+ (R04725, EC 2.3.1.85, 1.3.1.-). Catalysed by fatty acid synthase, animal type: FASN; mitochondrial enoyl-[acyl-carrier protein] reductase / trans-2-enoyl-CoA reductase: MECR.
21. Dodecanoyl-[acyl-carrier protein] + Malonyl-[acyl-carrier protein] => 3-Oxotetradecanoyl-[acp]. Dodecanoyl-[acyl-carrier protein] + Malonyl-[acyl-carrier protein] <=> 3-Oxotetradecanoyl-[acp] + CO2 + Acyl-carrier protein (R04726, EC 2.3.1.179, 2.3.1.85). Catalysed by fatty acid synthase, animal type: FASN; 3-oxoacyl-[acyl-carrier-protein] synthase II: OXSM.
22. 3-Oxotetradecanoyl-[acp] => (3R)-3-Hydroxytetradecanoyl-[acyl-carrier protein]. (3R)-3-Hydroxytetradecanoyl-[acyl-carrier protein] + NADP+ <=> 3-Oxotetradecanoyl-[acp] + NADPH + H+ (R04566, EC 2.3.1.85, 1.1.1.-). Catalysed by fatty acid synthase, animal type: FASN; carbonyl reductase 4 / 3-oxoacyl-[acyl-carrier protein] reductase beta subunit: CBR4.
23. (3R)-3-Hydroxytetradecanoyl-[acyl-carrier protein] => trans-Tetradec-2-enoyl-[acp]. (3R)-3-Hydroxytetradecanoyl-[acyl-carrier protein] <=> trans-Tetradec-2-enoyl-[acp] + H2O (R04568, EC 2.3.1.85). Catalysed by fatty acid synthase, animal type: FASN.
24. trans-Tetradec-2-enoyl-[acp] => Tetradecanoyl-[acp]. Tetradecanoyl-[acp] + NADP+ <=> trans-Tetradec-2-enoyl-[acp] + NADPH + H+ (R04967, EC 2.3.1.85, 1.3.1.-). Catalysed by fatty acid synthase, animal type: FASN; mitochondrial enoyl-[acyl-carrier protein] reductase / trans-2-enoyl-CoA reductase: MECR.
25. Tetradecanoyl-[acp] + Malonyl-[acyl-carrier protein] => 3-Oxohexadecanoyl-[acp]. Tetradecanoyl-[acp] + Malonyl-[acyl-carrier protein] <=> 3-Oxohexadecanoyl-[acp] + CO2 + Acyl-carrier protein (R04968, EC 2.3.1.179, 2.3.1.85). Catalysed by fatty acid synthase, animal type: FASN; 3-oxoacyl-[acyl-carrier-protein] synthase II: OXSM.
26. 3-Oxohexadecanoyl-[acp] => (3R)-3-Hydroxypalmitoyl-[acyl-carrier protein]. (3R)-3-Hydroxypalmitoyl-[acyl-carrier protein] + NADP+ <=> 3-Oxohexadecanoyl-[acp] + NADPH + H+ (R04543, EC 2.3.1.85, 1.1.1.-). Catalysed by fatty acid synthase, animal type: FASN; carbonyl reductase 4 / 3-oxoacyl-[acyl-carrier protein] reductase beta subunit: CBR4.
27. (3R)-3-Hydroxypalmitoyl-[acyl-carrier protein] => trans-Hexadec-2-enoyl-[acp]. (3R)-3-Hydroxypalmitoyl-[acyl-carrier protein] <=> trans-Hexadec-2-enoyl-[acp] + H2O (R04544, EC 2.3.1.85). Catalysed by fatty acid synthase, animal type: FASN.
28. trans-Hexadec-2-enoyl-[acp] => Hexadecanoyl-[acp]. Hexadecanoyl-[acp] + NADP+ <=> trans-Hexadec-2-enoyl-[acp] + NADPH + H+ (R04970, EC 2.3.1.85, 1.3.1.-). Catalysed by fatty acid synthase, animal type: FASN; mitochondrial enoyl-[acyl-carrier protein] reductase / trans-2-enoyl-CoA reductase: MECR.

## beta-Oxidation (module M00087, complete in this genome)
1. Palmitoyl-CoA => trans-Hexadec-2-enoyl-CoA. Palmitoyl-CoA + FAD <=> trans-Hexadec-2-enoyl-CoA + FADH2 (R01279, EC 1.3.3.6, 1.3.8.7, 1.3.8.8, 1.3.8.9). Catalysed by acyl-CoA oxidase: ACOX3 (109560748), ACOX1 (109573351); acyl-CoA dehydrogenase: ACADM (109556156); long-chain-acyl-CoA dehydrogenase: ACADL (109570336); very long chain acyl-CoA dehydrogenase: ACADVL (109573934).
2. trans-Hexadec-2-enoyl-CoA <=> (S)-3-Hydroxyhexadecanoyl-CoA. (S)-3-Hydroxyhexadecanoyl-CoA <=> trans-Hexadec-2-enoyl-CoA + H2O (R04738, EC 4.2.1.17). Catalysed by enoyl-CoA hydratase: ECHS1 (109553027); enoyl-CoA hydratase / 3-hydroxyacyl-CoA dehydrogenase / 3,2-trans-enoyl-CoA isomerase: EHHADH (109557289); enoyl-CoA hydratase / long-chain 3-hydroxyacyl-CoA dehydrogenase: HADHA (109566315).
3. (S)-3-Hydroxyhexadecanoyl-CoA <=> 3-Oxopalmitoyl-CoA. (S)-3-Hydroxyhexadecanoyl-CoA + NAD+ <=> 3-Oxopalmitoyl-CoA + NADH + H+ (R04737, EC 1.1.1.211, 1.1.1.35). Catalysed by 3-hydroxyacyl-CoA dehydrogenase: HADH (109560267); enoyl-CoA hydratase / 3-hydroxyacyl-CoA dehydrogenase / 3,2-trans-enoyl-CoA isomerase: EHHADH; enoyl-CoA hydratase / long-chain 3-hydroxyacyl-CoA dehydrogenase: HADHA.
4. 3-Oxopalmitoyl-CoA <=> Tetradecanoyl-CoA + Acetyl-CoA. Tetradecanoyl-CoA + Acetyl-CoA <=> CoA + 3-Oxopalmitoyl-CoA (R03991, EC 2.3.1.16). Catalysed by acetyl-CoA acyltransferase: HADHB (109566316); acetyl-CoA acyltransferase 1: ACAA1 (109576258).
5. Tetradecanoyl-CoA => trans-Tetradec-2-enoyl-CoA. Tetradecanoyl-CoA + FAD <=> trans-Tetradec-2-enoyl-CoA + FADH2 (R03990, EC 1.3.3.6, 1.3.8.7, 1.3.8.8, 1.3.8.9). Catalysed by acyl-CoA oxidase: ACOX3, ACOX1; acyl-CoA dehydrogenase: ACADM; long-chain-acyl-CoA dehydrogenase: ACADL; very long chain acyl-CoA dehydrogenase: ACADVL.
6. trans-Tetradec-2-enoyl-CoA <=> (S)-3-Hydroxytetradecanoyl-CoA. (S)-3-Hydroxytetradecanoyl-CoA <=> trans-Tetradec-2-enoyl-CoA + H2O (R04740, EC 4.2.1.17). Catalysed by enoyl-CoA hydratase: ECHS1; enoyl-CoA hydratase / 3-hydroxyacyl-CoA dehydrogenase / 3,2-trans-enoyl-CoA isomerase: EHHADH; enoyl-CoA hydratase / long-chain 3-hydroxyacyl-CoA dehydrogenase: HADHA.
7. (S)-3-Hydroxytetradecanoyl-CoA <=> 3-Oxotetradecanoyl-CoA. (S)-3-Hydroxytetradecanoyl-CoA + NAD+ <=> 3-Oxotetradecanoyl-CoA + NADH (R04739, EC 1.1.1.211, 1.1.1.35). Catalysed by 3-hydroxyacyl-CoA dehydrogenase: HADH; enoyl-CoA hydratase / 3-hydroxyacyl-CoA dehydrogenase / 3,2-trans-enoyl-CoA isomerase: EHHADH; enoyl-CoA hydratase / long-chain 3-hydroxyacyl-CoA dehydrogenase: HADHA.
8. 3-Oxotetradecanoyl-CoA <=> Lauroyl-CoA + Acetyl-CoA. Lauroyl-CoA + Acetyl-CoA <=> CoA + 3-Oxotetradecanoyl-CoA (R03858, EC 2.3.1.16). Catalysed by acetyl-CoA acyltransferase: HADHB; acetyl-CoA acyltransferase 1: ACAA1.
9. Lauroyl-CoA => 2-trans-Dodecenoyl-CoA. Lauroyl-CoA + FAD <=> 2-trans-Dodecenoyl-CoA + FADH2 (R03857, EC 1.3.3.6, 1.3.8.7, 1.3.8.8). Catalysed by acyl-CoA oxidase: ACOX3, ACOX1; acyl-CoA dehydrogenase: ACADM; long-chain-acyl-CoA dehydrogenase: ACADL.
10. 2-trans-Dodecenoyl-CoA <=> (S)-3-Hydroxydodecanoyl-CoA. (S)-3-Hydroxydodecanoyl-CoA <=> 2-trans-Dodecenoyl-CoA + H2O (R04170, EC 4.2.1.17). Catalysed by enoyl-CoA hydratase: ECHS1; enoyl-CoA hydratase / 3-hydroxyacyl-CoA dehydrogenase / 3,2-trans-enoyl-CoA isomerase: EHHADH; enoyl-CoA hydratase / long-chain 3-hydroxyacyl-CoA dehydrogenase: HADHA.
11. (S)-3-Hydroxydodecanoyl-CoA <=> 3-Oxododecanoyl-CoA. (S)-3-Hydroxydodecanoyl-CoA + NAD+ <=> 3-Oxododecanoyl-CoA + NADH + H+ (R04741, EC 1.1.1.211, 1.1.1.35). Catalysed by 3-hydroxyacyl-CoA dehydrogenase: HADH; enoyl-CoA hydratase / 3-hydroxyacyl-CoA dehydrogenase / 3,2-trans-enoyl-CoA isomerase: EHHADH; enoyl-CoA hydratase / long-chain 3-hydroxyacyl-CoA dehydrogenase: HADHA.
12. 3-Oxododecanoyl-CoA <=> Decanoyl-CoA + Acetyl-CoA. Decanoyl-CoA + Acetyl-CoA <=> CoA + 3-Oxododecanoyl-CoA (R04742, EC 2.3.1.16). Catalysed by acetyl-CoA acyltransferase: HADHB; acetyl-CoA acyltransferase 1: ACAA1.
13. Decanoyl-CoA => trans-Dec-2-enoyl-CoA. Decanoyl-CoA + FAD <=> trans-Dec-2-enoyl-CoA + FADH2 (R04754, EC 1.3.3.6, 1.3.8.7, 1.3.8.8). Catalysed by acyl-CoA oxidase: ACOX3, ACOX1; acyl-CoA dehydrogenase: ACADM; long-chain-acyl-CoA dehydrogenase: ACADL.
14. trans-Dec-2-enoyl-CoA <=> (S)-Hydroxydecanoyl-CoA. (S)-Hydroxydecanoyl-CoA <=> trans-Dec-2-enoyl-CoA + H2O (R04744, EC 4.2.1.17). Catalysed by enoyl-CoA hydratase: ECHS1; enoyl-CoA hydratase / 3-hydroxyacyl-CoA dehydrogenase / 3,2-trans-enoyl-CoA isomerase: EHHADH; enoyl-CoA hydratase / long-chain 3-hydroxyacyl-CoA dehydrogenase: HADHA.
15. (S)-Hydroxydecanoyl-CoA <=> 3-Oxodecanoyl-CoA. (S)-Hydroxydecanoyl-CoA + NAD+ <=> 3-Oxodecanoyl-CoA + NADH + H+ (R04743, EC 1.1.1.211, 1.1.1.35). Catalysed by 3-hydroxyacyl-CoA dehydrogenase: HADH; enoyl-CoA hydratase / 3-hydroxyacyl-CoA dehydrogenase / 3,2-trans-enoyl-CoA isomerase: EHHADH; enoyl-CoA hydratase / long-chain 3-hydroxyacyl-CoA dehydrogenase: HADHA.
16. 3-Oxodecanoyl-CoA <=> Octanoyl-CoA + Acetyl-CoA. Octanoyl-CoA + Acetyl-CoA <=> CoA + 3-Oxodecanoyl-CoA (R03778, EC 2.3.1.16). Catalysed by acetyl-CoA acyltransferase: HADHB; acetyl-CoA acyltransferase 1: ACAA1.
17. Octanoyl-CoA => trans-Oct-2-enoyl-CoA. Octanoyl-CoA + FAD <=> trans-Oct-2-enoyl-CoA + FADH2 (R03777, EC 1.3.3.6, 1.3.8.7, 1.3.8.8). Catalysed by acyl-CoA oxidase: ACOX3, ACOX1; acyl-CoA dehydrogenase: ACADM; long-chain-acyl-CoA dehydrogenase: ACADL.
18. trans-Oct-2-enoyl-CoA <=> (S)-3-Hydroxyoctanoyl-CoA. (S)-3-Hydroxyoctanoyl-CoA <=> trans-Oct-2-enoyl-CoA + H2O (R04746, EC 4.2.1.17). Catalysed by enoyl-CoA hydratase: ECHS1; enoyl-CoA hydratase / 3-hydroxyacyl-CoA dehydrogenase / 3,2-trans-enoyl-CoA isomerase: EHHADH; enoyl-CoA hydratase / long-chain 3-hydroxyacyl-CoA dehydrogenase: HADHA.
19. (S)-3-Hydroxyoctanoyl-CoA <=> 3-Oxooctanoyl-CoA. (S)-3-Hydroxyoctanoyl-CoA + NAD+ <=> 3-Oxooctanoyl-CoA + NADH + H+ (R04745, EC 1.1.1.211, 1.1.1.35). Catalysed by 3-hydroxyacyl-CoA dehydrogenase: HADH; enoyl-CoA hydratase / 3-hydroxyacyl-CoA dehydrogenase / 3,2-trans-enoyl-CoA isomerase: EHHADH; enoyl-CoA hydratase / long-chain 3-hydroxyacyl-CoA dehydrogenase: HADHA.
20. 3-Oxooctanoyl-CoA <=> Hexanoyl-CoA + Acetyl-CoA. Hexanoyl-CoA + Acetyl-CoA <=> CoA + 3-Oxooctanoyl-CoA (R04747, EC 2.3.1.16). Catalysed by acetyl-CoA acyltransferase: HADHB; acetyl-CoA acyltransferase 1: ACAA1.
21. Hexanoyl-CoA => trans-Hex-2-enoyl-CoA. Hexanoyl-CoA + FAD <=> trans-Hex-2-enoyl-CoA + FADH2 (R04751, EC 1.3.3.6, 1.3.8.1, 1.3.8.5, 1.3.8.7, 1.3.8.8). Catalysed by acyl-CoA oxidase: ACOX3, ACOX1; butyryl-CoA dehydrogenase: ACADS (109571341); acyl-CoA dehydrogenase: ACADM; long-chain-acyl-CoA dehydrogenase: ACADL; short-chain 2-methylacyl-CoA dehydrogenase: ACADSB (109579124).
22. trans-Hex-2-enoyl-CoA <=> (S)-Hydroxyhexanoyl-CoA. (S)-Hydroxyhexanoyl-CoA <=> trans-Hex-2-enoyl-CoA + H2O (R04749, EC 4.2.1.17). Catalysed by enoyl-CoA hydratase: ECHS1; enoyl-CoA hydratase / 3-hydroxyacyl-CoA dehydrogenase / 3,2-trans-enoyl-CoA isomerase: EHHADH; enoyl-CoA hydratase / long-chain 3-hydroxyacyl-CoA dehydrogenase: HADHA.
23. (S)-Hydroxyhexanoyl-CoA <=> 3-Oxohexanoyl-CoA. (S)-Hydroxyhexanoyl-CoA + NAD+ <=> 3-Oxohexanoyl-CoA + NADH + H+ (R04748, EC 1.1.1.211, 1.1.1.35). Catalysed by 3-hydroxyacyl-CoA dehydrogenase: HADH; enoyl-CoA hydratase / 3-hydroxyacyl-CoA dehydrogenase / 3,2-trans-enoyl-CoA isomerase: EHHADH; enoyl-CoA hydratase / long-chain 3-hydroxyacyl-CoA dehydrogenase: HADHA.
24. 3-Oxohexanoyl-CoA <=> Butanoyl-CoA + Acetyl-CoA. Acetyl-CoA + Butanoyl-CoA <=> CoA + 3-Oxohexanoyl-CoA (R01177, EC 2.3.1.16, 2.3.1.9). Catalysed by acetyl-CoA C-acetyltransferase: ACAT2 (109568233), ACAT1 (109569710); acetyl-CoA acyltransferase: HADHB; acetyl-CoA acyltransferase 1: ACAA1.
25. Butanoyl-CoA <=> Crotonoyl-CoA. Butanoyl-CoA + FAD <=> FADH2 + Crotonoyl-CoA (R01175, EC 1.3.3.6, 1.3.8.1, 1.3.8.7). Catalysed by acyl-CoA oxidase: ACOX3, ACOX1; butyryl-CoA dehydrogenase: ACADS; acyl-CoA dehydrogenase: ACADM; short-chain 2-methylacyl-CoA dehydrogenase: ACADSB.
26. Crotonoyl-CoA <=> (S)-3-Hydroxybutanoyl-CoA. (S)-3-Hydroxybutanoyl-CoA <=> Crotonoyl-CoA + H2O (R03026, EC 4.2.1.17). Catalysed by enoyl-CoA hydratase: ECHS1; enoyl-CoA hydratase / 3-hydroxyacyl-CoA dehydrogenase / 3,2-trans-enoyl-CoA isomerase: EHHADH; enoyl-CoA hydratase / long-chain 3-hydroxyacyl-CoA dehydrogenase: HADHA.
27. (S)-3-Hydroxybutanoyl-CoA <=> Acetoacetyl-CoA. (S)-3-Hydroxybutanoyl-CoA + NAD+ <=> Acetoacetyl-CoA + NADH + H+ (R01975, EC 1.1.1.35). Catalysed by 3-hydroxyacyl-CoA dehydrogenase: HADH; enoyl-CoA hydratase / 3-hydroxyacyl-CoA dehydrogenase / 3,2-trans-enoyl-CoA isomerase: EHHADH.
28. Acetoacetyl-CoA <=> Acetyl-CoA. 2 Acetyl-CoA <=> CoA + Acetoacetyl-CoA (R00238, EC 2.3.1.16, 2.3.1.9). Catalysed by acetyl-CoA C-acetyltransferase: ACAT2, ACAT1; acetyl-CoA acyltransferase: HADHB; acetyl-CoA acyltransferase 1: ACAA1.

## Fatty acid elongation in mitochondria (module M00085, complete in this genome)
1. Acyl-CoA + Acetyl-CoA => 3-Oxoacyl-CoA. Acyl-CoA + Acetyl-CoA <=> CoA + 3-Oxoacyl-CoA (R00391, EC 2.3.1.16). Catalysed by acetyl-CoA acyltransferase: HADHB.
2. 3-Oxoacyl-CoA => (3S)-3-Hydroxyacyl-CoA. (3S)-3-Hydroxyacyl-CoA + NAD+ <=> 3-Oxoacyl-CoA + NADH + H+ (R01778, EC 1.1.1.211, 1.1.1.35). Catalysed by 3-hydroxyacyl-CoA dehydrogenase: HADH; enoyl-CoA hydratase / long-chain 3-hydroxyacyl-CoA dehydrogenase: HADHA.
3. (3S)-3-Hydroxyacyl-CoA => trans-2,3-Dehydroacyl-CoA. (3S)-3-Hydroxyacyl-CoA <=> trans-2,3-Dehydroacyl-CoA + H2O (R02685, EC 4.2.1.17). Catalysed by enoyl-CoA hydratase: ECHS1; enoyl-CoA hydratase / long-chain 3-hydroxyacyl-CoA dehydrogenase: HADHA.
4. trans-2,3-Dehydroacyl-CoA => Acyl-CoA. Acyl-CoA + NADP+ <=> trans-2,3-Dehydroacyl-CoA + NADPH + H+ (R07162, EC 1.3.1.38). Catalysed by mitochondrial enoyl-[acyl-carrier protein] reductase / trans-2-enoyl-CoA reductase: MECR.
5. From the substrate of step 1: Butanoyl-CoA + Acetyl-CoA <=> 3-Oxohexanoyl-CoA. Reaction R01177 (ACAT2, ACAT1, HADHB, ACAA1), as in step 24 of module M00087.
6. 3-Oxohexanoyl-CoA <=> (S)-Hydroxyhexanoyl-CoA. Reaction R04748 (HADH, EHHADH, HADHA), as in step 23 of module M00087.
7. (S)-Hydroxyhexanoyl-CoA <=> trans-Hex-2-enoyl-CoA. Reaction R04749 (ECHS1, EHHADH, HADHA), as in step 22 of module M00087.
8. trans-Hex-2-enoyl-CoA => Hexanoyl-CoA. trans-Hex-2-enoyl-CoA + NADPH + H+ <=> Hexanoyl-CoA + NADP+ (R06985, EC 1.3.1.38). Catalysed by mitochondrial enoyl-[acyl-carrier protein] reductase / trans-2-enoyl-CoA reductase: MECR.
9. Hexanoyl-CoA + Acetyl-CoA <=> 3-Oxooctanoyl-CoA. Reaction R04747 (HADHB, ACAA1), as in step 20 of module M00087.
10. 3-Oxooctanoyl-CoA <=> (S)-3-Hydroxyoctanoyl-CoA. Reaction R04745 (HADH, EHHADH, HADHA), as in step 19 of module M00087.
11. (S)-3-Hydroxyoctanoyl-CoA <=> trans-Oct-2-enoyl-CoA. Reaction R04746 (ECHS1, EHHADH, HADHA), as in step 18 of module M00087.
12. trans-Oct-2-enoyl-CoA => Octanoyl-CoA. Octanoyl-CoA + NADP+ <=> trans-Oct-2-enoyl-CoA + NADPH + H+ (R03776, EC 1.3.1.38). Catalysed by mitochondrial enoyl-[acyl-carrier protein] reductase / trans-2-enoyl-CoA reductase: MECR.
13. Octanoyl-CoA + Acetyl-CoA <=> 3-Oxodecanoyl-CoA. Reaction R03778 (HADHB, ACAA1), as in step 16 of module M00087.
14. 3-Oxodecanoyl-CoA <=> (S)-Hydroxydecanoyl-CoA. Reaction R04743 (HADH, EHHADH, HADHA), as in step 15 of module M00087.
15. (S)-Hydroxydecanoyl-CoA <=> trans-Dec-2-enoyl-CoA. Reaction R04744 (ECHS1, EHHADH, HADHA), as in step 14 of module M00087.
16. trans-Dec-2-enoyl-CoA => Decanoyl-CoA. Decanoyl-CoA + NADP+ <=> trans-Dec-2-enoyl-CoA + NADPH + H+ (R04753, EC 1.3.1.38). Catalysed by mitochondrial enoyl-[acyl-carrier protein] reductase / trans-2-enoyl-CoA reductase: MECR.
17. Decanoyl-CoA + Acetyl-CoA <=> 3-Oxododecanoyl-CoA. Reaction R04742 (HADHB, ACAA1), as in step 12 of module M00087.
18. 3-Oxododecanoyl-CoA <=> (S)-3-Hydroxydodecanoyl-CoA. Reaction R04741 (HADH, EHHADH, HADHA), as in step 11 of module M00087.
19. (S)-3-Hydroxydodecanoyl-CoA <=> 2-trans-Dodecenoyl-CoA. Reaction R04170 (ECHS1, EHHADH, HADHA), as in step 10 of module M00087.
20. 2-trans-Dodecenoyl-CoA => Lauroyl-CoA. Lauroyl-CoA + NADP+ <=> 2-trans-Dodecenoyl-CoA + NADPH + H+ (R03856, EC 1.3.1.38). Catalysed by mitochondrial enoyl-[acyl-carrier protein] reductase / trans-2-enoyl-CoA reductase: MECR.
21. Lauroyl-CoA + Acetyl-CoA <=> 3-Oxotetradecanoyl-CoA. Reaction R03858 (HADHB, ACAA1), as in step 8 of module M00087.
22. 3-Oxotetradecanoyl-CoA <=> (S)-3-Hydroxytetradecanoyl-CoA. Reaction R04739 (HADH, EHHADH, HADHA), as in step 7 of module M00087.
23. (S)-3-Hydroxytetradecanoyl-CoA <=> trans-Tetradec-2-enoyl-CoA. Reaction R04740 (ECHS1, EHHADH, HADHA), as in step 6 of module M00087.
24. trans-Tetradec-2-enoyl-CoA => Tetradecanoyl-CoA. Tetradecanoyl-CoA + NADP+ <=> trans-Tetradec-2-enoyl-CoA + NADPH + H+ (R03989, EC 1.3.1.38). Catalysed by mitochondrial enoyl-[acyl-carrier protein] reductase / trans-2-enoyl-CoA reductase: MECR.
25. Tetradecanoyl-CoA + Acetyl-CoA <=> 3-Oxopalmitoyl-CoA. Reaction R03991 (HADHB, ACAA1), as in step 4 of module M00087.
26. 3-Oxopalmitoyl-CoA <=> (S)-3-Hydroxyhexadecanoyl-CoA. Reaction R04737 (HADH, EHHADH, HADHA), as in step 3 of module M00087.
27. (S)-3-Hydroxyhexadecanoyl-CoA <=> trans-Hexadec-2-enoyl-CoA. Reaction R04738 (ECHS1, EHHADH, HADHA), as in step 2 of module M00087.
28. trans-Hexadec-2-enoyl-CoA => Palmitoyl-CoA. Palmitoyl-CoA + NADP+ <=> trans-Hexadec-2-enoyl-CoA + NADPH + H+ (R01278, EC 1.3.1.38). Catalysed by mitochondrial enoyl-[acyl-carrier protein] reductase / trans-2-enoyl-CoA reductase: MECR.

## Fatty acid biosynthesis, initiation (module M00082, complete in this genome)
1. Acetyl-CoA => Malonyl-CoA. ATP + Acetyl-CoA + HCO3- <=> ADP + Orthophosphate + Malonyl-CoA (R00742, EC 6.4.1.2). Catalysed by acetyl-CoA carboxylase / biotin carboxylase 1: ACACA (109573799).
2. Malonyl-CoA => Malonyl-[acyl-carrier protein]. Malonyl-CoA + Acyl-carrier protein <=> CoA + Malonyl-[acyl-carrier protein] (R01626, EC 2.3.1.39, 2.3.1.85). Catalysed by [acyl-carrier-protein] S-malonyltransferase: MCAT (109558638); fatty acid synthase, animal type: FASN.
3. From the substrate of step 1: Acetyl-CoA => Acetyl-[acyl-carrier protein]. Acetyl-CoA + Acyl-carrier protein <=> CoA + Acetyl-[acyl-carrier protein] (R01624, EC 2.3.1.85). Catalysed by fatty acid synthase, animal type: FASN.
4. Acetyl-[acyl-carrier protein] + Malonyl-[acyl-carrier protein] => Acetoacetyl-[acp]. Reaction R04355 (FASN, OXSM), as in step 1 of module M00083.

## beta-Oxidation, peroxisome, VLCFA (module M00861, partly present)
1. (6Z,9Z,12Z,15Z,18Z,21Z)-Tetracosahexaenoyl-CoA => (2E,6Z,9Z,12Z,15Z,18Z,21Z)-Tetracosaheptaenoyl-CoA. (6Z,9Z,12Z,15Z,18Z,21Z)-Tetracosahexaenoyl-CoA + Oxygen <=> (2E,6Z,9Z,12Z,15Z,18Z,21Z)-Tetracosaheptaenoyl-CoA + Hydrogen peroxide (R07934, EC 1.3.3.6). Catalysed by acyl-CoA oxidase: ACOX3, ACOX1.
2. (2E,6Z,9Z,12Z,15Z,18Z,21Z)-Tetracosaheptaenoyl-CoA => (3R,6Z,9Z,12Z,15Z,18Z,21Z)-3-Hydroxytetracosahexaenoyl-CoA. Reaction R07935. No gene is listed for this step.
3. (3R,6Z,9Z,12Z,15Z,18Z,21Z)-3-Hydroxytetracosahexaenoyl-CoA => (6Z,9Z,12Z,15Z,18Z,21Z)-3-Oxotetracosahexaenoyl-CoA. Reaction R07936. No gene is listed for this step.
4. (6Z,9Z,12Z,15Z,18Z,21Z)-3-Oxotetracosahexaenoyl-CoA => (4Z,7Z,10Z,13Z,16Z,19Z)-Docosahexaenoyl-CoA. (4Z,7Z,10Z,13Z,16Z,19Z)-Docosahexaenoyl-CoA + Acetyl-CoA <=> CoA + (6Z,9Z,12Z,15Z,18Z,21Z)-3-Oxotetracosahexaenoyl-CoA (R07937, EC 2.3.1.16, 2.3.1.176). Catalysed by acetyl-CoA acyltransferase 1: ACAA1; sterol carrier protein 2: SCP2 (109556283).
5. New starting compound: (6Z,9Z,12Z,15Z,18Z)-Tetracosapentaenoyl-CoA => (2E,6Z,9Z,12Z,15Z,18Z)-Tetracosahexaenoyl-CoA. (6Z,9Z,12Z,15Z,18Z)-Tetracosapentaenoyl-CoA + Oxygen <=> (2E,6Z,9Z,12Z,15Z,18Z)-Tetracosahexaenoyl-CoA + Hydrogen peroxide (R07950, EC 1.3.3.6). Catalysed by acyl-CoA oxidase: ACOX3, ACOX1.
6. (2E,6Z,9Z,12Z,15Z,18Z)-Tetracosahexaenoyl-CoA => (3R,6Z,9Z,12Z,15Z,18Z)-3-Hydroxytetracosapentaenoyl-CoA. Reaction R07951. No gene is listed for this step.
7. (3R,6Z,9Z,12Z,15Z,18Z)-3-Hydroxytetracosapentaenoyl-CoA => (6Z,9Z,12Z,15Z,18Z)-3-Oxotetracosapentaenoyl-CoA. Reaction R07952. No gene is listed for this step.
8. (6Z,9Z,12Z,15Z,18Z)-3-Oxotetracosapentaenoyl-CoA => (4Z,7Z,10Z,13Z,16Z)-Docosapentaenoyl-CoA. (4Z,7Z,10Z,13Z,16Z)-Docosapentaenoyl-CoA + Acetyl-CoA <=> CoA + (6Z,9Z,12Z,15Z,18Z)-3-Oxotetracosapentaenoyl-CoA (R07953, EC 2.3.1.16, 2.3.1.176). Catalysed by acetyl-CoA acyltransferase 1: ACAA1; sterol carrier protein 2: SCP2.

## Further reactions
Hexadecanoic acid => Palmitoyl-CoA. ATP + Hexadecanoic acid + CoA <=> AMP + Palmitoyl-CoA + Diphosphate (R01280, EC 6.2.1.3). Catalysed by long-chain-fatty-acid---CoA ligase: ACSL5 (109553099), ACSL1 (109553317), ACSL4 (109555206), ACSL6 (109561824), ACSL3 (109571270); long-chain-fatty-acid---CoA ligase: ACSBG2 (109561701), ACSBG1 (109575733).
Hexadecanoyl-[acp] => Hexadecanoic acid. Hexadecanoyl-[acp] + H2O <=> Acyl-carrier protein + Hexadecanoic acid (R01706, EC 2.3.1.85). Catalysed by fatty acid synthase, animal type: FASN.
Hexadecanoyl-[acp] => 3-Oxostearoyl-[acp]. Hexadecanoyl-[acp] + Malonyl-[acyl-carrier protein] <=> 3-Oxostearoyl-[acp] + Acyl-carrier protein + CO2 (R07762, EC 2.3.1.179, 2.3.1.199). Catalysed by 3-oxoacyl-[acyl-carrier-protein] synthase II: OXSM; elongation of very long chain fatty acids protein 6: ELOVL6 (109560249).
Palmitoyl-CoA => Hexadecanoic acid. Palmitoyl-CoA + H2O <=> CoA + Hexadecanoic acid (R01274, EC 3.1.2.22). Catalysed by palmitoyl-protein thioesterase: PPT1 (109556456), PPT2 (109576851).
Palmitoyl-CoA => 3-Oxostearoyl-CoA. Malonyl-CoA + Palmitoyl-CoA <=> 3-Oxostearoyl-CoA + CoA + CO2 (R07758, EC 2.3.1.199). Catalysed by elongation of very long chain fatty acids protein 6: ELOVL6.
3-Oxostearoyl-CoA => 3-Hydroxyoctadecanoyl-CoA. 3-Oxostearoyl-CoA + NADPH + H+ <=> 3-Hydroxyoctadecanoyl-CoA + NADP+ (R07759, EC 1.1.1.330). Catalysed by 17beta-estradiol 17-dehydrogenase / very-long-chain 3-oxoacyl-CoA reductase: HSD17B12 (109569664), 109572870.
3-Hydroxyoctadecanoyl-CoA => (2E)-Octadecenoyl-CoA. 3-Hydroxyoctadecanoyl-CoA <=> (2E)-Octadecenoyl-CoA + H2O (R07760, EC 4.2.1.134). Catalysed by very-long-chain (3R)-3-hydroxyacyl-CoA dehydratase: HACD2 (109555850), HACD4 (109562856), HACD3 (109564690), HACD1 (109567983).
(2E)-Octadecenoyl-CoA => Stearoyl-CoA. (2E)-Octadecenoyl-CoA + NADPH + H+ <=> Stearoyl-CoA + NADP+ (R07761, EC 1.3.1.93). Catalysed by very-long-chain enoyl-CoA reductase: TECR (109561491).
Links Stearoyl-CoA and Oleoyl-CoA. Stearoyl-CoA + 2 Ferrocytochrome b5 + Oxygen + 2 H+ <=> Oleoyl-CoA + 2 Ferricytochrome b5 + 2 H2O (R02222, EC 1.14.19.1). Catalysed by stearoyl-CoA desaturase (Delta-9 desaturase): SCD5 (109560629).
Linoleoyl-CoA => gamma-Linolenoyl-CoA. Linoleoyl-CoA + 2 Ferrocytochrome b5 + Oxygen + 2 H+ <=> gamma-Linolenoyl-CoA + 2 Ferricytochrome b5 + 2 H2O (R03814, EC 1.14.19.3). Catalysed by acyl-CoA 6-desaturase (Delta-6 desaturase): FADS2 (109554370).
(9Z,12Z,15Z)-Octadecatrienoyl-CoA => (6Z,9Z,12Z,15Z)-Octadecatetraenoyl-CoA. (9Z,12Z,15Z)-Octadecatrienoyl-CoA + 2 Ferrocytochrome b5 + Oxygen + 2 H+ <=> (6Z,9Z,12Z,15Z)-Octadecatetraenoyl-CoA + 2 Ferricytochrome b5 + 2 H2O (R07933, EC 1.14.19.3). Catalysed by acyl-CoA 6-desaturase (Delta-6 desaturase): FADS2.
Oleoyl-CoA => (6Z,9Z)-Octadecadienoyl-CoA. Oleoyl-CoA + 2 Ferrocytochrome b5 + Oxygen + 2 H+ <=> (6Z,9Z)-Octadecadienoyl-CoA + 2 Ferricytochrome b5 + 2 H2O (R12167, EC 1.14.19.3). Catalysed by acyl-CoA 6-desaturase (Delta-6 desaturase): FADS2.
L-Palmitoylcarnitine => Palmitoyl-CoA. Palmitoyl-CoA + L-Carnitine <=> CoA + L-Palmitoylcarnitine (R01923, EC 2.3.1.21). Catalysed by carnitine O-palmitoyltransferase 1, liver isoform: CPT1A (109554147); carnitine O-palmitoyltransferase 2: CPT2 (109556280); carnitine O-palmitoyltransferase 1, brain isoform: CPT1C (109572985).
(9Z,12Z,15Z,18Z,21Z)-Tetracosapentaenoyl-CoA => (6Z,9Z,12Z,15Z,18Z,21Z)-Tetracosahexaenoyl-CoA. (9Z,12Z,15Z,18Z,21Z)-Tetracosapentaenoyl-CoA + 2 Ferrocytochrome b5 + Oxygen + 2 H+ <=> (6Z,9Z,12Z,15Z,18Z,21Z)-Tetracosahexaenoyl-CoA + 2 Ferricytochrome b5 + 2 H2O (R11110, EC 1.14.19.3). Catalysed by acyl-CoA 6-desaturase (Delta-6 desaturase): FADS2.
(9Z,12Z,15Z,18Z)-Tetracosatetraenoyl-CoA => (6Z,9Z,12Z,15Z,18Z)-Tetracosapentaenoyl-CoA. (9Z,12Z,15Z,18Z)-Tetracosatetraenoyl-CoA + 2 Ferrocytochrome b5 + Oxygen + 2 H+ <=> (6Z,9Z,12Z,15Z,18Z)-Tetracosapentaenoyl-CoA + 2 Ferricytochrome b5 + 2 H2O (R11111, EC 1.14.19.3). Catalysed by acyl-CoA 6-desaturase (Delta-6 desaturase): FADS2.
Icosenoyl-CoA => (8Z,11Z)-Icosadienoyl-CoA. Icosenoyl-CoA + 2 Ferrocytochrome b5 + Oxygen + 2 H+ <=> (8Z,11Z)-Icosadienoyl-CoA + 2 Ferricytochrome b5 + 2 H2O (R12168, EC 1.14.19.3). Catalysed by acyl-CoA 6-desaturase (Delta-6 desaturase): FADS2.
(8Z,11Z)-Icosadienoyl-CoA => (5Z,8Z,11Z)-Icosatrienoyl-CoA. (8Z,11Z)-Icosadienoyl-CoA + 2 Ferrocytochrome b5 + Oxygen + 2 H+ <=> (5Z,8Z,11Z)-Icosatrienoyl-CoA + 2 Ferricytochrome b5 + 2 H2O (R12169, EC 1.14.19.44). Catalysed by acyl-CoA (8-3)-desaturase (Delta-5 desaturase): FADS1 (109554369).
(11Z,14Z,17Z)-Icosatrienoyl-CoA => (8Z,11Z,14Z,17Z)-Icosatetraenoyl-CoA. (11Z,14Z,17Z)-Icosatrienoyl-CoA + 2 Ferrocytochrome b5 + Oxygen + 2 H+ <=> (8Z,11Z,14Z,17Z)-Icosatetraenoyl-CoA + 2 Ferricytochrome b5 + 2 H2O (R12170, EC 1.14.19.3). Catalysed by acyl-CoA 6-desaturase (Delta-6 desaturase): FADS2.
(8Z,11Z,14Z,17Z)-Icosatetraenoyl-CoA => (5Z,8Z,11Z,14Z,17Z)-Icosapentaenoyl-CoA. (8Z,11Z,14Z,17Z)-Icosatetraenoyl-CoA + 2 Ferrocytochrome b5 + Oxygen + 2 H+ <=> (5Z,8Z,11Z,14Z,17Z)-Icosapentaenoyl-CoA + 2 Ferricytochrome b5 + 2 H2O (R11060, EC 1.14.19.44). Catalysed by acyl-CoA (8-3)-desaturase (Delta-5 desaturase): FADS1.
(11Z,14Z)-Icosadienoyl-CoA => 8,11,14-Eicosatrienoyl-CoA. (11Z,14Z)-Icosadienoyl-CoA + 2 Ferrocytochrome b5 + Oxygen + 2 H+ <=> 8,11,14-Eicosatrienoyl-CoA + 2 Ferricytochrome b5 + 2 H2O (R12171, EC 1.14.19.3). Catalysed by acyl-CoA 6-desaturase (Delta-6 desaturase): FADS2.
8,11,14-Eicosatrienoyl-CoA => Arachidonyl-CoA. 8,11,14-Eicosatrienoyl-CoA + 2 Ferrocytochrome b5 + Oxygen + 2 H+ <=> Arachidonyl-CoA + 2 Ferricytochrome b5 + 2 H2O (R11059, EC 1.14.19.44). Catalysed by acyl-CoA (8-3)-desaturase (Delta-5 desaturase): FADS1.
Malonate => Malonyl-CoA. ATP + Malonate + CoA <=> AMP + Diphosphate + Malonyl-CoA (R12300, EC 6.2.1.76, 6.2.1.-). Catalysed by malonyl-CoA/methylmalonyl-CoA synthetase: ACSF3 (109572849).

## Other genes on the map
ELOVL2 (109576753): elongation of very long chain fatty acids protein 2 [K10205; EC 2.3.1.199]
ELOVL5 (109577190): elongation of very long chain fatty acids protein 5 [K10244; EC 2.3.1.199]
ELOVL1 (109556406): elongation of very long chain fatty acids protein 1 [K10247; EC 2.3.1.199]
ELOVL3 (109579009): elongation of very long chain fatty acids protein 3 [K10248; EC 2.3.1.199]
109558607: LOW QUALITY PROTEIN: elongation of very long chain fatty acids protein 4-like [K10249; EC 2.3.1.199]
ELOVL4 (109563726): elongation of very long chain fatty acids protein 4 [K10249; EC 2.3.1.199]
ELOVL7 (109575017): elongation of very long chain fatty acids protein 7 [K10250; EC 2.3.1.199]
HSD17B8 (109576549): estradiol 17-beta-dehydrogenase 8 [K13370; EC 1.1.1.62, 1.1.1.239]

## Modules complete in this genome
beta-Oxidation, acyl-CoA synthesis (M00086)
Fatty acid elongation in endoplasmic reticulum (M00415)
Fatty acid biosynthesis, initiation (M00082)
Fatty acid biosynthesis, elongation (M00083)
Fatty acid elongation in mitochondria (M00085)
beta-Oxidation (M00087)
